Fatty acid synthesis in Bacillus cereus BAG1X2 3
Subsystem of AGORA2 Bacillus cereus BAG1X2 3, a genome-scale metabolic model of Bacillus cereus BAG1X2 3, version 2.01. It holds 127 reactions and 40 genes.

- 2-methylpropionyl-ACP,isobutyryl-ACP + H+ + Malonyl-[acyl-carrier protein] → 4-methyl-3-oxo-pentanoyl-ACP + acyl carrier protein + CO2 in the cytosol. 2-methylpropionyl-ACPmalonyl-[acyl-carrier-protein] C-acyltransferase (decarboxylating) (EC 2.3.1.41), encoded by (ICM_RS31705 or ICM_RS25785 or ICM_RS02895) and ICM_RS02890.
- 4-methyl-3-oxo-pentanoyl-ACP + H+ + NADPH ⇌ 4-methyl-3-hydroxy-pentanoyl-ACP + NADP+ in the cytosol. 4-methyl-3-oxo-pentanoyl-ACPNADP+ oxidoreductase (EC 1.1.1.100), encoded by ICM_RS15970 or ICM_RS16890 or ICM_RS14460 or ICM_RS19860 or ICM_RS25815 or ICM_RS06485 or ICM_RS02285.
- 3-methylbutanoyl-ACP,isovaleryl-ACP + H+ + Malonyl-[acyl-carrier protein] → 5-methyl-3-oxo-hexanoyl-ACP + acyl carrier protein + CO2 in the cytosol. 3-methylbutanoyl-ACPmalonyl-[acyl-carrier-protein] C-acyltransferase (decarboxylating) (EC 2.3.1.41), encoded by (ICM_RS02895 or ICM_RS25785 or ICM_RS31705) and ICM_RS02890.
- 5-methyl-3-oxo-hexanoyl-ACP + H+ + NADPH ⇌ 5-methyl-3-hydroxy-hexanoyl-ACP + NADP+ in the cytosol. 5-methyl-3-oxo-hexanoyl-ACPNADP+ oxidoreductase (EC 1.1.1.100), encoded by ICM_RS15970 or ICM_RS16890 or ICM_RS14460 or ICM_RS19860 or ICM_RS25815 or ICM_RS06485 or ICM_RS02285.
- 5-methyl-3-hydroxy-hexanoyl-ACP → 5-methyl-trans-hex-2-enoyl-ACP + H2O in the cytosol. 5-methyl-3-hydroxy-hexanoyl-ACP hydro-lyase (EC 4.2.1.59), no gene assigned.
- 5-methyl-trans-hex-2-enoyl-ACP + H+ + NADH → 5-methyl-hexanoyl-ACP + NAD+ in the cytosol. 5-methyl-trans-hex-2-enoyl-ACPNAD+ oxidoreductase (A-specific) (EC 1.3.1.9), encoded by ICM_RS03115.
- 5-methyl-hexanoyl-ACP + H+ + Malonyl-[acyl-carrier protein] → 7-methyl-3-oxo-octanoyl-ACP + acyl carrier protein + CO2 in the cytosol. 5-methyl-hexanoyl-ACPmalonyl-[acyl-carrier-protein] C-acyltransferase (decarboxylating) (EC 2.3.1.41), encoded by ICM_RS02890 and (ICM_RS02895 or ICM_RS25785 or ICM_RS31705).
- 7-methyl-3-oxo-octanoyl-ACP + H+ + NADPH ⇌ 7-methyl-3-hydroxy-octanoyl-ACP + NADP+ in the cytosol. 7-methyl-3-oxo-octanoyl-ACPNADP+ oxidoreductase (EC 1.1.1.100), encoded by ICM_RS02285 or ICM_RS06485 or ICM_RS25815 or ICM_RS14460 or ICM_RS19860 or ICM_RS16890 or ICM_RS15970.
- 7-methyl-3-hydroxy-octanoyl-ACP → 7-methyl-trans-oct-2-enoyl-ACP + H2O in the cytosol. 7-methyl-3-hydroxy-octanoyl-ACP hydro-lyase (EC 4.2.1.59), no gene assigned.
- 7-methyl-trans-oct-2-enoyl-ACP + H+ + NADH → 7-methyl-octanoyl-ACP + NAD+ in the cytosol. 7-methyl-trans-oct-2-enoyl-ACPNAD+ oxidoreductase (A-specific) (EC 1.3.1.9), encoded by ICM_RS03115.
- 7-methyl-octanoyl-ACP + H+ + Malonyl-[acyl-carrier protein] → 9-methyl-3-oxo-decanoyl-ACP + acyl carrier protein + CO2 in the cytosol. 7-methyl-octanoyl-ACPmalonyl-[acyl-carrier-protein] C-acyltransferase (decarboxylating) (EC 2.3.1.41), encoded by ICM_RS02890 and (ICM_RS25785 or ICM_RS31705 or ICM_RS02895).
- 9-methyl-3-oxo-decanoyl-ACP + H+ + NADPH ⇌ 9-methyl-3-hydroxy-decanoyl-ACP + NADP+ in the cytosol. 9-methyl-3-oxo-decanoyl-ACPNADP+ oxidoreductase (EC 1.1.1.100), encoded by ICM_RS25815 or ICM_RS19860 or ICM_RS14460 or ICM_RS02285 or ICM_RS06485 or ICM_RS16890 or ICM_RS15970.
- 9-methyl-3-hydroxy-decanoyl-ACP → 9-methyl-trans-dec-2-enoyl-ACP + H2O in the cytosol. 9-methyl-3-hydroxy-decanoyl-ACP hydro-lyase (EC 4.2.1.59), no gene assigned.
- 9-methyl-trans-dec-2-enoyl-ACP + H+ + NADH → 9-methyl-decanoyl-ACP + NAD+ in the cytosol. 9-methyl-trans-dec-2-enoyl-ACPNAD+ oxidoreductase (A-specific) (EC 1.3.1.9), encoded by ICM_RS03115.
- 9-methyl-decanoyl-ACP + H+ + Malonyl-[acyl-carrier protein] → 11-methyl-3-oxo-dodecanoyl-ACP + acyl carrier protein + CO2 in the cytosol. 9-methyl-decanoyl-ACPmalonyl-[acyl-carrier-protein] C-acyltransferase (decarboxylating) (EC 2.3.1.41), encoded by (ICM_RS02895 or ICM_RS25785 or ICM_RS31705) and ICM_RS02890.
- 11-methyl-3-oxo-dodecanoyl-ACP + H+ + NADPH ⇌ 11-methyl-3-hydroxy-dodecanoyl-ACP + NADP+ in the cytosol. 11-methyl-3-oxo-dodecanoyl-ACPNADP+ oxidoreductase (EC 1.1.1.100), encoded by ICM_RS15970 or ICM_RS16890 or ICM_RS19860 or ICM_RS14460 or ICM_RS25815 or ICM_RS06485 or ICM_RS02285.
- 11-methyl-3-hydroxy-dodecanoyl-ACP → 11-methyl-trans-dodec-2-enoyl-ACP + H2O in the cytosol. 11-methyl-3-hydroxy-dodecanoyl-ACP hydro-lyase (EC 4.2.1.59), no gene assigned.
- 11-methyl-trans-dodec-2-enoyl-ACP + H+ + NADH → 11-methyl-dodecanoyl-ACP + NAD+ in the cytosol. 11-methyl-trans-dodec-2-enoyl-ACPNAD+ oxidoreductase (A-specific) (EC 1.3.1.9), encoded by ICM_RS03115.
- 11-methyl-dodecanoyl-ACP + H+ + Malonyl-[acyl-carrier protein] → 13-methyl-3-oxo-tetra-decanoyl-ACP + acyl carrier protein + CO2 in the cytosol. 11-methyl-dodecanoyl-ACPmalonyl-[acyl-carrier-protein] C-acyltransferase (decarboxylating) (EC 2.3.1.41), encoded by ICM_RS02890 and (ICM_RS02895 or ICM_RS31705 or ICM_RS25785).
- 13-methyl-3-oxo-tetra-decanoyl-ACP + H+ + NADPH ⇌ 13-methyl-3-hydroxy-tetra-decanoyl-ACP + NADP+ in the cytosol. 13-methyl-3-oxo-tetra-decanoyl-ACPNADP+ oxidoreductase (EC 1.1.1.100), encoded by ICM_RS14460 or ICM_RS19860 or ICM_RS25815 or ICM_RS06485 or ICM_RS02285 or ICM_RS15970 or ICM_RS16890.
- 13-methyl-3-hydroxy-tetra-decanoyl-ACP → 13-methyl-trans-tetra-dec-2-enoyl-ACP + H2O in the cytosol. 13-methyl-3-hydroxy-tetra-decanoyl-ACP hydro-lyase (EC 4.2.1.59), no gene assigned.
- 13-methyl-trans-tetra-dec-2-enoyl-ACP + H+ + NADH → 13-methyl-tetra-decanoyl-ACP + NAD+ in the cytosol. 13-methyl-trans-tetra-dec-2-enoyl-ACPNAD+ oxidoreductase (A-specific) (EC 1.3.1.9), encoded by ICM_RS03115.
- 13-methyl-tetra-decanoyl-ACP + H+ + Malonyl-[acyl-carrier protein] → 15-methyl-3-oxo-hexa-decanoyl-ACP + acyl carrier protein + CO2 in the cytosol. 13-methyl-tetra-decanoyl-ACPmalonyl-[acyl-carrier-protein] C-acyltransferase (decarboxylating) (EC 2.3.1.41), encoded by (ICM_RS25785 or ICM_RS31705 or ICM_RS02895) and ICM_RS02890.
- 15-methyl-3-oxo-hexa-decanoyl-ACP + H+ + NADPH ⇌ 15-methyl-3-hydroxy-hexa-decanoyl-ACP + NADP+ in the cytosol. 15-methyl-3-oxo-hexa-decanoyl-ACPNADP+ oxidoreductase (EC 1.1.1.100), encoded by ICM_RS02285 or ICM_RS06485 or ICM_RS25815 or ICM_RS19860 or ICM_RS14460 or ICM_RS16890 or ICM_RS15970.
- 15-methyl-3-hydroxy-hexa-decanoyl-ACP → 15-methyl-trans-hexa-dec-2-enoyl-ACP + H2O in the cytosol. 15-methyl-3-hydroxy-hexa-decanoyl-ACP hydro-lyase (EC 4.2.1.59), no gene assigned.
- 15-methyl-trans-hexa-dec-2-enoyl-ACP + H+ + NADH → 15-methyl-hexa-decanoyl-ACP + NAD+ in the cytosol. 15-methyl-trans-hexa-dec-2-enoyl-ACPNAD+ oxidoreductase (A-specific) (EC 1.3.1.9), encoded by ICM_RS03115.
- 2-methylbutanoyl-ACP,2-methylbutyryl-ACP + H+ + Malonyl-[acyl-carrier protein] → 4-methyl-3-oxo-hexanoyl-ACP + acyl carrier protein + CO2 in the cytosol. 4-methyl-3-oxo-hexanoyl-ACPmalonyl-[acyl-carrier-protein] C-acyltransferase (decarboxylating) (EC 2.3.1.41), encoded by ICM_RS02890 and (ICM_RS31705 or ICM_RS25785 or ICM_RS02895).
- 4-methyl-3-oxo-hexanoyl-ACP + H+ + NADPH ⇌ 4-methyl-3-hydroxy-hexanoyl-ACP + NADP+ in the cytosol. 4-methyl-3-oxo-hexanoyl-ACPNADP+ oxidoreductase (EC 1.1.1.100), encoded by ICM_RS06485 or ICM_RS02285 or ICM_RS19860 or ICM_RS14460 or ICM_RS25815 or ICM_RS16890 or ICM_RS15970.
- 4-methyl-3-hydroxy-hexanoyl-ACP → 4-methyl-trans-hex-2-enoyl-ACP + H2O in the cytosol. 4-methyl-3-hydroxy-hexanoyl-ACP hydro-lyase (EC 4.2.1.59), no gene assigned.
- 4-methyl-trans-hex-2-enoyl-ACP + H+ + NADH → 4-methyl-hexanoyl-ACP + NAD+ in the cytosol. 4-methyl-trans-hex-2-enoyl-ACPNAD+ oxidoreductase (A-specific) (EC 1.3.1.9), encoded by ICM_RS03115.
- 4-methyl-hexanoyl-ACP + H+ + Malonyl-[acyl-carrier protein] → 6-methyl-3-oxo-octanoyl-ACP + acyl carrier protein + CO2 in the cytosol. 4-methyl-hexanoyl-ACPmalonyl-[acyl-carrier-protein] C-acyltransferase (decarboxylating) (EC 2.3.1.41), encoded by ICM_RS02890 and (ICM_RS25785 or ICM_RS31705 or ICM_RS02895).
- 6-methyl-3-oxo-octanoyl-ACP + H+ + NADPH ⇌ 6-methyl-3-hydroxy-octanoyl-ACP + NADP+ in the cytosol. 6-methyl-3-oxo-octanoyl-ACPNADP+ oxidoreductase (EC 1.1.1.100), encoded by ICM_RS16890 or ICM_RS15970 or ICM_RS06485 or ICM_RS02285 or ICM_RS19860 or ICM_RS14460 or ICM_RS25815.
- 6-methyl-3-hydroxy-octanoyl-ACP → 6-methyl-trans-oct-2-enoyl-ACP + H2O in the cytosol. 6-methyl-3-hydroxy-octanoyl-ACP hydro-lyase (EC 4.2.1.59), no gene assigned.
- 6-methyl-trans-oct-2-enoyl-ACP + H+ + NADH → 6-methyl-octanoyl-ACP + NAD+ in the cytosol. 6-methyl-trans-oct-2-enoyl-ACPNAD+ oxidoreductase (A-specific) (EC 1.3.1.9), encoded by ICM_RS03115.
- 6-methyl-octanoyl-ACP + H+ + Malonyl-[acyl-carrier protein] → 8-methyl-3-oxo-decanoyl-ACP + acyl carrier protein + CO2 in the cytosol. 6-methyl-octanoyl-ACPmalonyl-[acyl-carrier-protein] C-acyltransferase (decarboxylating) (EC 2.3.1.41), encoded by ICM_RS02890 and (ICM_RS02895 or ICM_RS25785 or ICM_RS31705).
- 8-methyl-3-oxo-decanoyl-ACP + H+ + NADPH ⇌ 8-methyl-3-hydroxy-decanoyl-ACP + NADP+ in the cytosol. 8-methyl-3-oxo-decanoyl-ACPNADP+ oxidoreductase (EC 1.1.1.100), encoded by ICM_RS16890 or ICM_RS15970 or ICM_RS06485 or ICM_RS02285 or ICM_RS14460 or ICM_RS19860 or ICM_RS25815.
- 8-methyl-3-hydroxy-decanoyl-ACP → 8-methyl-trans-dec-2-enoyl-ACP + H2O in the cytosol. 8-methyl-3-hydroxy-decanoyl-ACP hydro-lyase (EC 4.2.1.59), no gene assigned.
- 8-methyl-trans-dec-2-enoyl-ACP + H+ + NADH → 8-methyl-decanoyl-ACP + NAD+ in the cytosol. 8-methyl-trans-dec-2-enoyl-ACPNAD+ oxidoreductase (A-specific) (EC 1.3.1.9), encoded by ICM_RS03115.
- 8-methyl-decanoyl-ACP + H+ + Malonyl-[acyl-carrier protein] → 10-methyl-3-oxo-dodecanoyl-ACP + acyl carrier protein + CO2 in the cytosol. 8-methyl-decanoyl-ACPmalonyl-[acyl-carrier-protein] C-acyltransferase (decarboxylating) (EC 2.3.1.41), encoded by (ICM_RS02895 or ICM_RS31705 or ICM_RS25785) and ICM_RS02890.
- 10-methyl-3-oxo-dodecanoyl-ACP + H+ + NADPH ⇌ 10-methyl-3-hydroxy-dodecanoyl-ACP + NADP+ in the cytosol. 10-methyl-3-oxo-dodecanoyl-ACPNADP+ oxidoreductase (EC 1.1.1.100), encoded by ICM_RS25815 or ICM_RS19860 or ICM_RS14460 or ICM_RS02285 or ICM_RS06485 or ICM_RS16890 or ICM_RS15970.
- 10-methyl-3-hydroxy-dodecanoyl-ACP → 10-methyl-trans-dodec-2-enoyl-ACP + H2O in the cytosol. 10-methyl-3-hydroxy-dodecanoyl-ACP hydro-lyase (EC 4.2.1.59), no gene assigned.
- 10-methyl-trans-dodec-2-enoyl-ACP + H+ + NADH → 10-methyl-dodecanoyl-ACP + NAD+ in the cytosol. 10-methyl-trans-dodec-2-enoyl-ACPNAD+ oxidoreductase (A-specific) (EC 1.3.1.9), encoded by ICM_RS03115.
- 10-methyl-dodecanoyl-ACP + H+ + Malonyl-[acyl-carrier protein] → 12-methyl-3-oxo-tetra-decanoyl-ACP + acyl carrier protein + CO2 in the cytosol. 10-methyl-dodecanoyl-ACPmalonyl-[acyl-carrier-protein] C-acyltransferase (decarboxylating) (EC 2.3.1.41), encoded by (ICM_RS25785 or ICM_RS31705 or ICM_RS02895) and ICM_RS02890.
- 12-methyl-3-oxo-tetra-decanoyl-ACP + H+ + NADPH ⇌ 12-methyl-3-hydroxy-tetra-decanoyl-ACP + NADP+ in the cytosol. 12-methyl-3-oxo-tetra-decanoyl-ACPNADP+ oxidoreductase (EC 1.1.1.100), encoded by ICM_RS16890 or ICM_RS15970 or ICM_RS02285 or ICM_RS06485 or ICM_RS25815 or ICM_RS14460 or ICM_RS19860.
- 12-methyl-3-hydroxy-tetra-decanoyl-ACP → 12-methyl-trans-tetra-dec-2-enoyl-ACP + H2O in the cytosol. 12-methyl-3-hydroxy-tetra-decanoyl-ACP hydro-lyase (EC 4.2.1.59), no gene assigned.
- 12-methyl-trans-tetra-dec-2-enoyl-ACP + H+ + NADH → 12-methyl-tetra-decanoyl-ACP + NAD+ in the cytosol. 12-methyl-trans-tetra-dec-2-enoyl-ACPNAD+ oxidoreductase (A-specific) (EC 1.3.1.9), encoded by ICM_RS03115.
- 12-methyl-tetra-decanoyl-ACP + H+ + Malonyl-[acyl-carrier protein] → 14-methyl-3-oxo-hexa-decanoyl-ACP + acyl carrier protein + CO2 in the cytosol. 12-methyl-tetra-decanoyl-ACPmalonyl-[acyl-carrier-protein] C-acyltransferase (decarboxylating) (EC 2.3.1.41), encoded by (ICM_RS02895 or ICM_RS31705 or ICM_RS25785) and ICM_RS02890.
- 14-methyl-3-oxo-hexa-decanoyl-ACP + H+ + NADPH ⇌ 14-methyl-3-hydroxy-hexa-decanoyl-ACP + NADP+ in the cytosol. 14-methyl-3-oxo-hexa-decanoyl-ACPNADP+ oxidoreductase (EC 1.1.1.100), encoded by ICM_RS02285 or ICM_RS06485 or ICM_RS25815 or ICM_RS19860 or ICM_RS14460 or ICM_RS15970 or ICM_RS16890.
- 14-methyl-3-hydroxy-hexa-decanoyl-ACP → 14-methyl-trans-hexa-dec-2-enoyl-ACP + H2O in the cytosol. 14-methyl-3-hydroxy-hexa-decanoyl-ACP hydro-lyase (EC 4.2.1.59), no gene assigned.
- 14-methyl-trans-hexa-dec-2-enoyl-ACP + H+ + NADH → 14-methyl-hexa-decanoyl-ACP + NAD+ in the cytosol. 14-methyl-trans-hexa-dec-2-enoyl-ACPNAD+ oxidoreductase (A-specific) (EC 1.3.1.9), encoded by ICM_RS03115.
- 10-methyl-trans-undec-2-enoyl-ACP + H+ + NADH → 10-methyl-undecanoyl-ACP + NAD+ in the cytosol. 10-methyl-trans-undec-2-enoyl-ACPNAD+ oxidoreductase (A-specific) (EC 1.3.1.9), encoded by ICM_RS03115.
- 10-methyl-undecanoyl-ACP + H+ + Malonyl-[acyl-carrier protein] → 12-methyl-3-oxo-tridecanoyl-ACP + acyl carrier protein + CO2 in the cytosol. 10-methyl-undecanoyl-ACPmalonyl-[acyl-carrier-protein] C-acyltransferase (decarboxylating) (EC 2.3.1.41), encoded by (ICM_RS02895 or ICM_RS25785 or ICM_RS31705) and ICM_RS02890.
- 12-methyl-3-oxo-tridecanoyl-ACP + H+ + NADPH ⇌ 12-methyl-3-hydroxy-tridecanoyl-ACP + NADP+ in the cytosol. 12-methyl-3-oxo-tridecanoyl-ACPNADP+ oxidoreductase (EC 1.1.1.100), encoded by ICM_RS15970 or ICM_RS16890 or ICM_RS25815 or ICM_RS19860 or ICM_RS14460 or ICM_RS02285 or ICM_RS06485.
- 12-methyl-trans-tridec-2-enoyl-ACP + H+ + NADH → 12-methyl-tridecanoyl-ACP + NAD+ in the cytosol. 12-methyl-trans-tridec-2-enoyl-ACPNAD+ oxidoreductase (A-specific) (EC 1.3.1.9), encoded by ICM_RS03115.
- 12-methyl-tridecanoyl-ACP + H+ + Malonyl-[acyl-carrier protein] → 14-methyl-3-oxo-pentadecanoyl-ACP + acyl carrier protein + CO2 in the cytosol. 12-methyl-tridecanoyl-ACPmalonyl-[acyl-carrier-protein] C-acyltransferase (decarboxylating) (EC 2.3.1.41), encoded by (ICM_RS31705 or ICM_RS25785 or ICM_RS02895) and ICM_RS02890.
- 14-methyl-3-oxo-pentadecanoyl-ACP + H+ + NADPH ⇌ 14-methyl-3-hydroxy-pentadecanoyl-ACP + NADP+ in the cytosol. 14-methyl-3-oxo-pentadecanoyl-ACPNADP+ oxidoreductase (EC 1.1.1.100), encoded by ICM_RS15970 or ICM_RS16890 or ICM_RS06485 or ICM_RS02285 or ICM_RS19860 or ICM_RS14460 or ICM_RS25815.
- 14-methyl-trans-pentadec-2-enoyl-ACP + H+ + NADH → 14-methyl-pentadecanoyl-ACP + NAD+ in the cytosol. 14-methyl-trans-pentadec-2-enoyl-ACPNAD+ oxidoreductase (A-specific) (EC 1.3.1.9), encoded by ICM_RS03115.
- 4-methyl-trans-pent-2-enoyl-ACP + H+ + NADH → 4-methyl-pentanoyl-ACP + NAD+ in the cytosol. 4-methyl-trans-pent-2-enoyl-ACPNAD+ oxidoreductase (A-specific) (EC 1.3.1.9), encoded by ICM_RS03115.
- 4-methyl-pentanoyl-ACP + H+ + Malonyl-[acyl-carrier protein] → 6-methyl-3-oxo-heptanoyl-ACP + acyl carrier protein + CO2 in the cytosol. 4-methyl-pentanoyl-ACPmalonyl-[acyl-carrier-protein] C-acyltransferase (decarboxylating) (EC 2.3.1.41), encoded by (ICM_RS02895 or ICM_RS25785 or ICM_RS31705) and ICM_RS02890.
- 6-methyl-3-oxo-heptanoyl-ACP + H+ + NADPH ⇌ 6-methyl-3-hydroxy-heptanoyl-ACP + NADP+ in the cytosol. 6-methyl-3-oxo-heptanoyl-ACPNADP+ oxidoreductase (EC 1.1.1.100), encoded by ICM_RS19860 or ICM_RS14460 or ICM_RS25815 or ICM_RS06485 or ICM_RS02285 or ICM_RS15970 or ICM_RS16890.
- 6-methyl-trans-hept-2-enoyl-ACP + H+ + NADH → 6-methyl-heptanoyl-ACP + NAD+ in the cytosol. 6-methyl-trans-hept-2-enoyl-ACPNAD+ oxidoreductase (A-specific) (EC 1.3.1.9), encoded by ICM_RS03115.
- 6-methyl-heptanoyl-ACP + H+ + Malonyl-[acyl-carrier protein] → 8-methyl-3-oxo-nonanoyl-ACP + acyl carrier protein + CO2 in the cytosol. 6-methyl-heptanoyl-ACPmalonyl-[acyl-carrier-protein] C-acyltransferase (decarboxylating) (EC 2.3.1.41), encoded by (ICM_RS02895 or ICM_RS25785 or ICM_RS31705) and ICM_RS02890.
- 8-methyl-3-oxo-nonanoyl-ACP + H+ + NADPH ⇌ 8-methyl-3-hydroxy-nonanoyl-ACP + NADP+ in the cytosol. 8-methyl-3-oxo-nonanoyl-ACPNADP+ oxidoreductase (EC 1.1.1.100), encoded by ICM_RS06485 or ICM_RS02285 or ICM_RS19860 or ICM_RS14460 or ICM_RS25815 or ICM_RS15970 or ICM_RS16890.
- 8-methyl-trans-non-2-enoyl-ACP + H+ + NADH → 8-methyl-nonanoyl-ACP + NAD+ in the cytosol. 8-methyl-trans-non-2-enoyl-ACPNAD+ oxidoreductase (A-specific) (EC 1.3.1.9), encoded by ICM_RS03115.
- 8-methyl-nonanoyl-ACP + H+ + Malonyl-[acyl-carrier protein] → 10-methyl-3-oxo-undecanoyl-ACP + acyl carrier protein + CO2 in the cytosol. 8-methyl-nonanoyl-ACPmalonyl-[acyl-carrier-protein] C-acyltransferase (decarboxylating) (EC 2.3.1.41), encoded by (ICM_RS02895 or ICM_RS25785 or ICM_RS31705) and ICM_RS02890.
- 10-methyl-3-oxo-undecanoyl-ACP + H+ + NADPH ⇌ 10-methyl-3-hydroxy-undecanoyl-ACP + NADP+ in the cytosol. 10-methyl-3-oxo-undecanoyl-ACPNADP+ oxidoreductase (EC 1.1.1.100), encoded by ICM_RS14460 or ICM_RS19860 or ICM_RS25815 or ICM_RS06485 or ICM_RS02285 or ICM_RS16890 or ICM_RS15970.
- 2-Methylprop-2-enoyl-CoA + H2O → (S)-3-Hydroxyisobutyryl-CoA in the cytosol. 3-hydroxyacyl-CoA dehydratase (3-hydroxyisobutyryl-CoA) (EC 4.2.1.17), encoded by WP_029441717.1 or WP_016081564.1 or WP_016080227.1 or WP_016079825.1 or ICM_RS29995 or WP_000914181.1 or ICM_RS19370 or WP_000776360.1 or WP_016081724.1 or WP_016080145.1.
- (R)-3-hydroxybutanoyl-CoA(4-) ⇌ crotonoyl-CoA(4-) + H2O in the cytosol. 3-hydroxyacyl-CoA ((R)-3-hydroxybutanoyl-CoA) (EC 4.2.1.55), encoded by ICM_RS01585 or WP_001067916.1 or ICM_RS03555.
- (S)-3-hydroxybutanoyl-CoA(4-) ⇌ crotonoyl-CoA(4-) + H2O in the cytosol. 3-hydroxyacyl-CoA dehydratase (3-hydroxybutanoyl-CoA) (EC 4.2.1.17), encoded by WP_016079825.1 or WP_016080227.1 or WP_016081564.1 or WP_029441717.1 or WP_016081724.1 or WP_016080145.1 or WP_000776360.1 or ICM_RS19370 or WP_000914181.1 or ICM_RS29995.
- 2-methylcrotonoyl-CoA(4-) + H2O ⇌ (2S,3S)-3-hydroxy-2-methylbutanoyl-CoA(4-) in the cytosol. 2-Methylprop-2-enoyl-CoA (2-Methylbut-2-enoyl-CoA) (EC 4.2.1.17), encoded by (ICM_RS29995 or WP_000914181.1 or ICM_RS19370 or WP_000776360.1 or WP_016080145.1 or WP_016081724.1 or WP_029441717.1 or WP_016081564.1 or WP_016080227.1 or WP_016079825.1) or ICM_RS21890.
- (2S,3S)-3-hydroxy-2-methylbutanoyl-CoA(4-) + NAD+ ⇌ 2-methylacetoacetyl-CoA(4-) + H+ + NADH in the cytosol. 3-hydroxyacyl-CoA dehydrogenase (2-Methylacetoacetyl-CoA) (EC 1.1.1.35), encoded by (ICM_RS21890 and ICM_RS21890) or ICM_RS21890.
- ATP + CoA + tetradecanoate (n-C14:0) → AMP + Diphosphate + Tetradecanoyl-CoA (n-C14:0CoA) in the cytosol. Fatty-Acid- Coenzyme A Ligase (Tetradecanoate) (EC 6.2.1.3), encoded by WP_016080833.1 or ICM_RS31770 or WP_016082562.1 or ICM_RS02410 or ICM_RS30610 or ICM_RS31765 or ICM_RS01550 or ICM_RS19380 or ICM_RS13690 or WP_016080143.1 or ICM_RS14835 or ICM_RS31270 or ICM_RS31760.
- ATP + CoA + Hexadecanoate (n-C16:0) → AMP + Palmitoyl-CoA (n-C16:0CoA) + Diphosphate in the cytosol. C160 Fatty Acid Activation (EC 6.2.1.3), encoded by (ICM_RS30610 or ICM_RS02410 or WP_016082562.1 or ICM_RS31770 or WP_016080833.1 or ICM_RS31270 or ICM_RS31760 or ICM_RS14835 or ICM_RS31765 or ICM_RS13690 or ICM_RS19380 or ICM_RS01550 or WP_016080143.1) or ICM_RS09365.
- ATP + CoA + Hexadecenoate (n-C16:1) ⇌ AMP + Hexadecenoyl-CoA (n-C16:1CoA) + Diphosphate in the cytosol. Fatty-Acid- Coenzyme A Ligase (Hexadecenoate), encoded by WP_016080833.1 or ICM_RS31770 or WP_016082562.1 or ICM_RS02410 or ICM_RS30610 or ICM_RS31765 or ICM_RS19380 or ICM_RS01550 or ICM_RS13690 or WP_016080143.1 or ICM_RS14835 or ICM_RS31270 or ICM_RS31760.
- ATP + CoA + octadecanoate (n-C18:0) → AMP + Diphosphate + Stearoyl-CoA (n-C18:0CoA) in the cytosol. C180 Fatty Acid Activation (EC 6.2.1.3), encoded by ICM_RS30610 or ICM_RS02410 or WP_016082562.1 or ICM_RS31770 or WP_016080833.1 or ICM_RS31270 or ICM_RS31760 or ICM_RS14835 or ICM_RS13690 or ICM_RS31765 or ICM_RS19380 or ICM_RS01550 or WP_016080143.1.
- ATP + CoA + octadecenoate (n-C18:1) → AMP + Octadecenoyl-CoA (n-C18:1CoA) + Diphosphate in the cytosol. C181 Fatty Acid Activation (EC 6.2.1.3), encoded by WP_016082562.1 or WP_016080833.1 or ICM_RS31770 or ICM_RS30610 or ICM_RS02410 or WP_016080143.1 or ICM_RS13690 or ICM_RS31765 or ICM_RS19380 or ICM_RS01550 or ICM_RS31270 or ICM_RS31760 or ICM_RS14835.
- ATP + CoA + Fatty acid (Anteiso-C15:0) ⇌ fa4coa,Anteiso-C15:0 CoA Anteisopentadecanoyl-CoA + AMP + Diphosphate in the cytosol. fatty-acid--CoA ligase (ANTEISO15) (EC 6.2.1.3), encoded by ICM_RS02410 or ICM_RS30610 or ICM_RS31770 or WP_016080833.1 or WP_016082562.1 or ICM_RS14835 or ICM_RS31760 or ICM_RS31270 or WP_016080143.1 or ICM_RS31765 or ICM_RS01550 or ICM_RS19380 or ICM_RS13690.
- ATP + CoA + Fatty acid (Anteiso-C17:0) ⇌ fa12coa,Anteiso-C17:0 CoA Anteisoheptadecanoyl-CoA + AMP + Diphosphate in the cytosol. fatty-acid--CoA ligase (ANTEISO17) (EC 6.2.1.3), encoded by ICM_RS30610 or ICM_RS02410 or WP_016082562.1 or WP_016080833.1 or ICM_RS31770 or ICM_RS31270 or ICM_RS31760 or ICM_RS14835 or WP_016080143.1 or ICM_RS19380 or ICM_RS31765 or ICM_RS13690 or ICM_RS01550.
- ATP + CoA + Fatty acid (Iso-C14:0) ⇌ AMP + fa1coa,Iso-C14:0 CoA Isotetradecanoyl-CoA + Diphosphate in the cytosol. fatty-acid--CoA ligase (ISO14) (EC 6.2.1.3), encoded by WP_016080143.1 or ICM_RS31765 or ICM_RS19380 or ICM_RS13690 or ICM_RS01550 or ICM_RS31270 or ICM_RS31760 or ICM_RS14835 or WP_016082562.1 or WP_016080833.1 or ICM_RS31770 or ICM_RS30610 or ICM_RS02410.
- ATP + CoA + Fatty acid (Iso-C15:0) ⇌ AMP + fa3coa,Iso-C15:0 CoA Isopentadecanoyl-CoA + Diphosphate in the cytosol. fatty-acid--CoA ligase (ISO15) (EC 6.2.1.3), encoded by ICM_RS31270 or ICM_RS31760 or ICM_RS14835 or WP_016080143.1 or ICM_RS31765 or ICM_RS01550 or ICM_RS19380 or ICM_RS13690 or ICM_RS30610 or ICM_RS02410 or WP_016082562.1 or WP_016080833.1 or ICM_RS31770.
- ATP + CoA + Fatty acid (iso-C16:0) ⇌ AMP + fa6coa,Iso-C16:0 CoA Isohexadecanoyl-CoA + Diphosphate in the cytosol. fatty-acid--CoA ligase (ISO16) (EC 6.2.1.3), encoded by ICM_RS30610 or ICM_RS02410 or WP_016082562.1 or ICM_RS31770 or WP_016080833.1 or ICM_RS31760 or ICM_RS31270 or ICM_RS14835 or WP_016080143.1 or ICM_RS31765 or ICM_RS13690 or ICM_RS19380 or ICM_RS01550.
- ATP + CoA + Fatty acid (Iso-C17:0) ⇌ AMP + fa11coa, Iso-C17:0 CoA Isoheptadecanoyl-CoA + Diphosphate in the cytosol. fatty-acid--CoA ligase (ISO17) (EC 6.2.1.3), encoded by WP_016082562.1 or WP_016080833.1 or ICM_RS31770 or ICM_RS30610 or ICM_RS02410 or ICM_RS13690 or ICM_RS31765 or ICM_RS19380 or ICM_RS01550 or WP_016080143.1 or ICM_RS31760 or ICM_RS31270 or ICM_RS14835.
- Acetoacetyl-CoA + H+ + NADH ⇌ (S)-3-hydroxybutanoyl-CoA(4-) + NAD+ in the cytosol. 3-hydroxyacyl-CoA dehydrogenase (acetoacetyl-CoA) (EC 1.1.1.35), encoded by (ICM_RS21890 and ICM_RS21890) or ICM_RS21890.
- 3-Oxohexanoyl-CoA + H+ + NADH ⇌ (S)-3-Hydroxyhexanoyl-CoA + NAD+ in the cytosol. 3-hydroxyacyl-CoA dehydrogenase (3-oxohexanoyl-CoA) (EC 1.1.1.35), encoded by (ICM_RS21890 and ICM_RS21890) or ICM_RS21890.
- 3-Oxooctanoyl-CoA + H+ + NADH ⇌ (S)-3-Hydroxyoctanoyl-CoA + NAD+ in the cytosol. 3-hydroxyacyl-CoA dehydrogenase (3-oxooctanoyl-CoA) (EC 1.1.1.35), encoded by (ICM_RS21890 and ICM_RS21890) or ICM_RS21890.
- (S)-3-Hydroxyoctanoyl-CoA ⇌ H2O + trans-Oct-2-enoyl-CoA in the cytosol. 3-hydroxyacyl-CoA dehydratase (3-hydroxyoctanoyl-CoA) (EC 4.2.1.17), encoded by WP_029441717.1 or WP_016081564.1 or WP_016079825.1 or WP_016080227.1 or ICM_RS19370 or WP_000776360.1 or ICM_RS29995 or WP_000914181.1 or WP_016081724.1 or WP_016080145.1.
- 3-Oxodecanoyl-CoA + H+ + NADH ⇌ (S)-3-Hydroxydecanoyl-CoA + NAD+ in the cytosol. 3-hydroxyacyl-CoA dehydrogenase (3-oxodecanoyl-CoA) (EC 1.1.1.35), encoded by (ICM_RS21890 and ICM_RS21890) or ICM_RS21890.
- (S)-3-Hydroxydecanoyl-CoA ⇌ trans-Dec-2-enoyl-CoA + H2O in the cytosol. 3-hydroxyacyl-CoA dehydratase (3-hydroxydecanoyl-CoA) (EC 4.2.1.17), encoded by WP_029441717.1 or WP_016081564.1 or WP_016080227.1 or WP_016079825.1 or WP_000914181.1 or ICM_RS29995 or ICM_RS19370 or WP_000776360.1 or WP_016080145.1 or WP_016081724.1.
- 3-Oxododecanoyl-CoA + H+ + NADH ⇌ (S)-3-Hydroxydodecanoyl-CoA + NAD+ in the cytosol. 3-hydroxyacyl-CoA dehydrogenase (3-oxododecanoyl-CoA) (EC 1.1.1.35), encoded by (ICM_RS21890 and ICM_RS21890) or ICM_RS21890.
- (S)-3-Hydroxydodecanoyl-CoA ⇌ trans-Dodec-2-enoyl-CoA + H2O in the cytosol. 3-hydroxyacyl-CoA dehydratase (3-hydroxydodecanoyl-CoA) (EC 4.2.1.17), encoded by WP_016080145.1 or WP_016081724.1 or ICM_RS19370 or WP_000776360.1 or WP_000914181.1 or ICM_RS29995 or WP_016079825.1 or WP_016080227.1 or WP_029441717.1 or WP_016081564.1.
- 3-Oxotetradecanoyl-CoA + H+ + NADH ⇌ (S)-3-Hydroxytetradecanoyl-CoA + NAD+ in the cytosol. 3-hydroxyacyl-CoA dehydrogenase (3-oxotetradecanoyl-CoA) (EC 1.1.1.35), encoded by (ICM_RS21890 and ICM_RS21890) or ICM_RS21890.
- (S)-3-Hydroxytetradecanoyl-CoA ⇌ H2O + trans-Tetradec-2-enoyl-CoA in the cytosol. 3-hydroxyacyl-CoA dehydratase (3-hydroxytetradecanoyl-CoA) (EC 4.2.1.17), encoded by WP_029441717.1 or WP_016081564.1 or WP_016079825.1 or WP_016080227.1 or WP_000776360.1 or ICM_RS19370 or WP_000914181.1 or ICM_RS29995 or WP_016081724.1 or WP_016080145.1.
- 3-oxopalmitoyl-CoA(4-) + H+ + NADH ⇌ (S)-3-Hydroxyhexadecanoyl-CoA + NAD+ in the cytosol. 3-hydroxyacyl-CoA dehydrogenase (3-oxohexadecanoyl-CoA) (EC 1.1.1.35), encoded by (ICM_RS21890 and ICM_RS21890) or ICM_RS21890.
- (S)-3-Hydroxyhexadecanoyl-CoA ⇌ H2O + trans-Hexadec-2-enoyl-CoA in the cytosol. 3-hydroxyacyl-CoA dehydratase (3-hydroxyhexadecanoyl-CoA) (EC 4.2.1.17), encoded by WP_029441717.1 or WP_016081564.1 or WP_016079825.1 or WP_016080227.1 or WP_000776360.1 or ICM_RS19370 or ICM_RS29995 or WP_000914181.1 or WP_016081724.1 or WP_016080145.1.
- (3S)-3-Hydroxyadipyl-CoA + NAD+ → H+ + NADH + 3-Oxoadipyl-CoA in the cytosol. 3-hydroxyadipyl-CoA dehydrogenase (NADH) (EC 1.1.1.35), encoded by (ICM_RS21890 and ICM_RS21890) or ICM_RS21890.
- Acetyl-ACP + H+ + Malonyl-[acyl-carrier protein] → acyl carrier protein + Acetoacetyl-ACP + CO2 in the cytosol. beta-ketoacyl-ACP synthase (EC 2.3.1.41), encoded by ICM_RS02890 and (ICM_RS31705 or ICM_RS25785 or ICM_RS02895).
- Acetoacetyl-ACP + H+ + NADPH ⇌ (3R)-3-Hydroxyacyl-[acyl-carrier protein] + NADP+ in the cytosol. 3-oxoacyl-[acyl-carrier-protein] reductase (n-C4:0) (EC 1.1.1.100), encoded by ICM_RS15970 or ICM_RS16890 or ICM_RS25815 or ICM_RS14460 or ICM_RS19860 or ICM_RS02285 or ICM_RS06485.
- (3R)-3-Hydroxyacyl-[acyl-carrier protein] → But-2-enoyl-[acyl-carrier protein] + H2O in the cytosol. 3-hydroxyacyl-[acyl-carrier-protein] dehydratase (n-C4:0) (EC 4.2.1.59), no gene assigned.
- But-2-enoyl-[acyl-carrier protein] + H+ + NADH → Butyryl-ACP (n-C4:0ACP) + NAD+ in the cytosol. enoyl-[acyl-carrier-protein] reductase (NADH) (n-C4:0) (EC 1.3.1.9), encoded by ICM_RS03115.
- Butyryl-ACP (n-C4:0ACP) + H+ + Malonyl-[acyl-carrier protein] → 3-Oxohexanoyl-[acyl-carrier protein] + acyl carrier protein + CO2 in the cytosol. 3-oxoacyl-[acyl-carrier-protein] synthase (n-C6:0) (EC 2.3.1.41), encoded by ICM_RS02890 and (ICM_RS02895 or ICM_RS31705 or ICM_RS25785).
- 3-Oxohexanoyl-[acyl-carrier protein] + H+ + NADPH ⇌ (R)-3-Hydroxyhexanoyl-[acyl-carrier protein] + NADP+ in the cytosol. 3-oxoacyl-[acyl-carrier-protein] reductase (n-C6:0) (EC 1.1.1.100), encoded by ICM_RS15970 or ICM_RS16890 or ICM_RS06485 or ICM_RS02285 or ICM_RS19860 or ICM_RS14460 or ICM_RS25815.
- (R)-3-Hydroxyhexanoyl-[acyl-carrier protein] → H2O + trans-Hex-2-enoyl-[acyl-carrier protein] in the cytosol. 3-hydroxyacyl-[acyl-carrier-protein] dehydratase (n-C6:0) (EC 4.2.1.59), no gene assigned.
- H+ + NADH + trans-Hex-2-enoyl-[acyl-carrier protein] → Hexanoyl-ACP (n-C6:0ACP) + NAD+ in the cytosol. enoyl-[acyl-carrier-protein] reductase (NADH) (n-C6:0) (EC 1.3.1.9), encoded by ICM_RS03115.
- H+ + Hexanoyl-ACP (n-C6:0ACP) + Malonyl-[acyl-carrier protein] → 3-Oxooctanoyl-[acyl-carrier protein] + acyl carrier protein + CO2 in the cytosol. 3-oxoacyl-[acyl-carrier-protein] synthase (n-C8:0) (EC 2.3.1.41), encoded by ICM_RS02890 and (ICM_RS25785 or ICM_RS31705 or ICM_RS02895).
- 3-Oxooctanoyl-[acyl-carrier protein] + H+ + NADPH ⇌ (R)-3-Hydroxyoctanoyl-[acyl-carrier protein] + NADP+ in the cytosol. 3-oxoacyl-[acyl-carrier-protein] reductase (n-C8:0) (EC 1.1.1.100), encoded by ICM_RS15970 or ICM_RS16890 or ICM_RS06485 or ICM_RS02285 or ICM_RS14460 or ICM_RS19860 or ICM_RS25815.
- (R)-3-Hydroxyoctanoyl-[acyl-carrier protein] → H2O + trans-Oct-2-enoyl-[acyl-carrier protein] in the cytosol. 3-hydroxyacyl-[acyl-carrier-protein] dehydratase (n-C8:0) (EC 4.2.1.59), no gene assigned.
- H+ + NADH + trans-Oct-2-enoyl-[acyl-carrier protein] → NAD+ + Octanoyl-ACP (n-C8:0ACP) in the cytosol. enoyl-[acyl-carrier-protein] reductase (NADH) (n-C8:0) (EC 1.3.1.9), encoded by ICM_RS03115.
- H+ + Malonyl-[acyl-carrier protein] + Octanoyl-ACP (n-C8:0ACP) → 3-Oxodecanoyl-[acyl-carrier protein] + acyl carrier protein + CO2 in the cytosol. 3-oxoacyl-[acyl-carrier-protein] synthase (n-C10:0) (EC 2.3.1.41), encoded by ICM_RS02890 and (ICM_RS02895 or ICM_RS31705 or ICM_RS25785).
- 3-Oxodecanoyl-[acyl-carrier protein] + H+ + NADPH ⇌ (R)-3-Hydroxydecanoyl-[acyl-carrier protein] + NADP+ in the cytosol. 3-oxoacyl-[acyl-carrier-protein] reductase (n-C10:0) (EC 1.1.1.100), encoded by ICM_RS02285 or ICM_RS06485 or ICM_RS25815 or ICM_RS19860 or ICM_RS14460 or ICM_RS15970 or ICM_RS16890.
- (R)-3-Hydroxydecanoyl-[acyl-carrier protein] → H2O + trans-Dec-2-enoyl-[acyl-carrier protein] in the cytosol. 3-hydroxyacyl-[acyl-carrier-protein] dehydratase (n-C10:0) (EC 4.2.1.59), no gene assigned.
- H+ + NADH + trans-Dec-2-enoyl-[acyl-carrier protein] → Decanoyl-ACP (n-C10:0ACP) + NAD+ in the cytosol. enoyl-[acyl-carrier-protein] reductase (NADH) (n-C10:0) (EC 1.3.1.9), encoded by ICM_RS03115.
- Decanoyl-ACP (n-C10:0ACP) + H+ + Malonyl-[acyl-carrier protein] → 3-Oxododecanoyl-[acyl-carrier protein] + acyl carrier protein + CO2 in the cytosol. 3-oxoacyl-[acyl-carrier-protein] synthase (n-C12:0) (EC 2.3.1.41), encoded by (ICM_RS25785 or ICM_RS31705 or ICM_RS02895) and ICM_RS02890.
- 3-Oxododecanoyl-[acyl-carrier protein] + H+ + NADPH ⇌ (R)-3-Hydroxydodecanoyl-[acyl-carrier protein] + NADP+ in the cytosol. 3-oxoacyl-[acyl-carrier-protein] reductase (n-C12:0) (EC 1.1.1.100), encoded by ICM_RS25815 or ICM_RS19860 or ICM_RS14460 or ICM_RS02285 or ICM_RS06485 or ICM_RS15970 or ICM_RS16890.
- (R)-3-Hydroxydodecanoyl-[acyl-carrier protein] → H2O + trans-Dodec-2-enoyl-[acyl-carrier protein] in the cytosol. 3-hydroxyacyl-[acyl-carrier-protein] dehydratase (n-C12:0) (EC 4.2.1.59), no gene assigned.
- H+ + NADH + trans-Dodec-2-enoyl-[acyl-carrier protein] → Dodecanoyl-ACP (n-C12:0ACP) + NAD+ in the cytosol. enoyl-[acyl-carrier-protein] reductase (NADH) (n-C12:0) (EC 1.3.1.9), encoded by ICM_RS03115.
- Dodecanoyl-ACP (n-C12:0ACP) + H+ + Malonyl-[acyl-carrier protein] → 3-Oxotetradecanoyl-[acyl-carrier protein] + acyl carrier protein + CO2 in the cytosol. 3-oxoacyl-[acyl-carrier-protein] synthase (n-C14:0) (EC 2.3.1.41), encoded by (ICM_RS02895 or ICM_RS25785 or ICM_RS31705) and ICM_RS02890.
- 3-Oxotetradecanoyl-[acyl-carrier protein] + H+ + NADPH ⇌ (R)-3-Hydroxytetradecanoyl-[acyl-carrier protein] + NADP+ in the cytosol. 3-oxoacyl-[acyl-carrier-protein] reductase (n-C14:0) (EC 1.1.1.100), encoded by ICM_RS14460 or ICM_RS19860 or ICM_RS25815 or ICM_RS06485 or ICM_RS02285 or ICM_RS15970 or ICM_RS16890.
- (R)-3-Hydroxytetradecanoyl-[acyl-carrier protein] → H2O + trans-Tetradec-2-enoyl-[acyl-carrier protein] in the cytosol. 3-hydroxyacyl-[acyl-carrier-protein] dehydratase (n-C14:0) (EC 4.2.1.59), no gene assigned.
- H+ + NADH + trans-Tetradec-2-enoyl-[acyl-carrier protein] → Myristoyl-ACP (n-C14:0ACP) + NAD+ in the cytosol. enoyl-[acyl-carrier-protein] reductase (NADH) (n-C14:0) (EC 1.3.1.9), encoded by ICM_RS03115.
- H+ + Malonyl-[acyl-carrier protein] + Myristoyl-ACP (n-C14:0ACP) → 3-Oxohexadecanoyl-[acyl-carrier protein] + acyl carrier protein + CO2 in the cytosol. 3-oxoacyl-[acyl-carrier-protein] synthase (n-C16:0) (EC 2.3.1.41), encoded by (ICM_RS31705 or ICM_RS25785 or ICM_RS02895) and ICM_RS02890.
- 3-Oxohexadecanoyl-[acyl-carrier protein] + H+ + NADPH ⇌ R-3-hydroxypalmitoyl-[acyl-carrier protein] + NADP+ in the cytosol. 3-oxoacyl-[acyl-carrier-protein] reductase (n-C16:0) (EC 1.1.1.100), encoded by ICM_RS15970 or ICM_RS16890 or ICM_RS02285 or ICM_RS06485 or ICM_RS25815 or ICM_RS14460 or ICM_RS19860.
- R-3-hydroxypalmitoyl-[acyl-carrier protein] → H2O + trans-Hexadec-2-enoyl-[acyl-carrier protein] in the cytosol. 3-hydroxyacyl-[acyl-carrier-protein] dehydratase (n-C16:0) (EC 4.2.1.59), no gene assigned.
- H+ + NADH + trans-Hexadec-2-enoyl-[acyl-carrier protein] → NAD+ + Palmitoyl-ACP (n-C16:0ACP) in the cytosol. enoyl-[acyl-carrier-protein] reductase (NADH) (n-C16:0) (EC 1.3.1.9), encoded by ICM_RS03115.
- H+ + Malonyl-[acyl-carrier protein] + Palmitoyl-ACP (n-C16:0ACP) → 3-Oxooctadecanoyl-[acyl-carrier protein] + acyl carrier protein + CO2 in the cytosol. 3-oxoacyl-[acyl-carrier-protein] synthase (n-C18:0) (EC 2.3.1.41), encoded by (ICM_RS02895 or ICM_RS25785 or ICM_RS31705) and ICM_RS02890.
- 3-Oxooctadecanoyl-[acyl-carrier protein] + H+ + NADPH ⇌ (R)-3-Hydroxyoctadecanoyl-[acyl-carrier protein] + NADP+ in the cytosol. 3-oxoacyl-[acyl-carrier-protein] reductase (n-C18:0) (EC 1.1.1.100), encoded by ICM_RS06485 or ICM_RS02285 or ICM_RS19860 or ICM_RS14460 or ICM_RS25815 or ICM_RS16890 or ICM_RS15970.
- (R)-3-Hydroxyoctadecanoyl-[acyl-carrier protein] → H2O + trans-octadec-2-enoyl-[acyl-carrier protein] in the cytosol. 3-hydroxyacyl-[acyl-carrier-protein] dehydratase (n-C18:0) (EC 4.2.1.59), no gene assigned.
- H+ + NADH + trans-octadec-2-enoyl-[acyl-carrier protein] → NAD+ + Octadecanoyl-ACP (n-C18:0ACP) in the cytosol. enoyl-[acyl-carrier-protein] reductase (NADH) (n-C18:0) (EC 1.3.1.9), encoded by ICM_RS03115.